Organism: Mus musculus
Category: Metabolite Pathway / Metabolic

Summary
A triglyceride (TG, triacylglycerol, TAG, or triacylglyceride) is an ester derived from glycerol and three fatty acids. Triglycerides are the main constituents of body fat in humans and other animals, as well as vegetable fat. They are also present in the blood to enable the bidirectional transference of adipose fat and blood glucose from the liver, and are a major component of human skin oils. (Wikipedia) De novo biosynthesis of triglycerides is also known as the phosphatidic acid pathway, and it is mainly associated with the liver and adipose tissue. All membrane-localized enzymes are coloured dark green in the image. First, dihydroxyacetone phosphate (or glycerone phosphate) from glycolysis is used by the cytosolic enzyme glycerol-3-phosphate dehydrogenase [NAD(+)] to synthesize sn-glycerol 3-phosphate. Second, the mitochondrial outer membrane enzyme glycerol-3-phosphate acyltransferase esterifies an acyl-group to the sn-1 position of sn-glycerol 3-phosphate to form 1-acyl-sn-glycerol 3-phosphate (lysophosphatidic acid or LPA). The next three steps are localized to the endoplasmic reticulum membrane. The enzyme 1-acyl-sn-glycerol-3-phosphate acyltransferase converts LPA into phosphatidic acid (1,2-diacyl-sn-glycerol 3-phosphate) by esterifying an acyl-group to the sn-2 position of the glycerol backbone. Next, magnesium-dependent phosphatidate phosphatase catalyzes the conversion of phosphatidic acid into diacylglycerol. Last, the enzyme diacylglycerol O-acyltransferase synthesizes triacylglycerol from diacylglycerol and a fatty acyl-CoA.

Reactions among these elements
1. Dihydroxyacetone phosphate + NADH => Glycerol 3-phosphate + NAD; enzyme: Glycerol-3-phosphate dehydrogenase [NAD(+)], cytoplasmic (Gpd1)
2. Docosanoyl-CoA + Glycerol 3-phosphate => Coenzyme A + LysoPA(22:0/0:0); enzyme: Glycerol-3-phosphate acyltransferase (Gpam)
3. LysoPA(22:0/0:0) + Pentadecanoyl-CoA => Coenzyme A + PA(22:0/15:0); enzyme: 1-Acyl-sn-glycerol-3-phosphate acyltransferase (Agpat2)
4. PA(22:0/15:0) + Water => DG(22:0/15:0/0:0) + Phosphate; enzyme: Phosphatidate phosphatase (Lpin1)
5. DG(22:0/15:0/0:0) + Oleoyl-CoA => TG(22:0/15:0/18:1(9Z)) + Coenzyme A; enzyme: Diacylglycerol O-acyltransferase

Proteins
Glycerol-3-phosphate dehydrogenase [NAD(+)], cytoplasmic (Gpd1, P13707); Glycerol-3-phosphate dehydrogenase [NAD(+)], cytoplasmic (Gpd1, Q5DTS5); Glycerol-3-phosphate acyltransferase; 1-acyl-sn-glycerol-3-phosphate acyltransferase

Genes in the diagram
Gpam, Agpat1, Lpin1, Dgat1

Metabolites
Coenzyme A; DG(22:0/15:0/0:0); Dihydroxyacetone phosphate; Docosanoyl-CoA; Glycerol 3-phosphate; Hydrogen Ion; LysoPA(22:0/0:0); NAD; NADH; Oleoyl-CoA; PA(22:0/15:0); Pentadecanoyl-CoA; Phosphate; TG(22:0/15:0/18:1(9Z)); Water

References
PMID 3027100, PMID 3755721, PMID 3015943, PMID 1721057, PMID 16682971, PMID 16141072, PMID 9299423, PMID 14656967, PMID 15367102, PMID 11792863, PMID 11138012, PMID 9789033

Pathway: De Novo Triacylglycerol Biosynthesis TG(22:0/15:0/18:1(9Z)) (SMP0133907)